A KEGG organism pathway
Organism: Rathayibacter rathayi (Prokaryotes > Bacteria > Actinomycetota > Rathayibacter)
Derived from the reference map by orthology, which does not show that the pathway is active here.

[Reaction sequence 1]
1. Pyruvate => (S)-2-Acetolactate. (S)-2-Acetolactate + CO2 <=> 2 Pyruvate (R00226, EC 2.2.1.6). Catalysed by acetolactate synthase I/II/III large subunit: C1O28_03750; acetolactate synthase I/III small subunit: C1O28_03755.
2. (S)-2-Acetolactate <=> 3-Hydroxy-3-methyl-2-oxobutanoic acid (R05071, EC 1.1.1.86). Catalysed by ketol-acid reductoisomerase: C1O28_03760.
3. 3-Hydroxy-3-methyl-2-oxobutanoic acid => (R)-2,3-Dihydroxy-3-methylbutanoate. (R)-2,3-Dihydroxy-3-methylbutanoate + NADP+ <=> 3-Hydroxy-3-methyl-2-oxobutanoic acid + NADPH + H+ (R04440, EC 1.1.1.86). Catalysed by ketol-acid reductoisomerase: C1O28_03760.
  Alternative to steps 2-3: (S)-2-Acetolactate => (R)-2,3-Dihydroxy-3-methylbutanoate. (R)-2,3-Dihydroxy-3-methylbutanoate + NADP+ <=> (S)-2-Acetolactate + NADPH + H+ (R04439, EC 1.1.1.86). Catalysed by ketol-acid reductoisomerase: C1O28_03760.
4. (R)-2,3-Dihydroxy-3-methylbutanoate => 3-Methyl-2-oxobutanoic acid. (R)-2,3-Dihydroxy-3-methylbutanoate <=> 3-Methyl-2-oxobutanoic acid + H2O (R04441, EC 4.2.1.9). Catalysed by dihydroxy-acid dehydratase: ilvD (C1O28_03745).
5. 3-Methyl-2-oxobutanoic acid <=> L-Valine. L-Valine + 2-Oxoglutarate <=> 3-Methyl-2-oxobutanoic acid + L-Glutamate (R01214, EC 2.6.1.42). Catalysed by branched-chain amino acid aminotransferase: C1O28_03835.
6. New starting compound: 2-Oxobutanoate => (S)-2-Aceto-2-hydroxybutanoate. Pyruvate + 2-Oxobutanoate <=> (S)-2-Aceto-2-hydroxybutanoate + CO2 (R08648, EC 2.2.1.6). Catalysed by acetolactate synthase I/II/III large subunit: C1O28_03750; acetolactate synthase I/III small subunit: C1O28_03755.
7. (S)-2-Aceto-2-hydroxybutanoate <=> (R)-3-Hydroxy-3-methyl-2-oxopentanoate (R05069, EC 1.1.1.86). Catalysed by ketol-acid reductoisomerase: C1O28_03760.
8. (R)-3-Hydroxy-3-methyl-2-oxopentanoate => (R)-2,3-Dihydroxy-3-methylpentanoate. (R)-2,3-Dihydroxy-3-methylpentanoate + NADP+ <=> (R)-3-Hydroxy-3-methyl-2-oxopentanoate + NADPH + H+ (R05068, EC 1.1.1.86). Catalysed by ketol-acid reductoisomerase: C1O28_03760.
9. (R)-2,3-Dihydroxy-3-methylpentanoate => (S)-3-Methyl-2-oxopentanoic acid. (R)-2,3-Dihydroxy-3-methylpentanoate <=> (S)-3-Methyl-2-oxopentanoic acid + H2O (R05070, EC 4.2.1.9). Catalysed by dihydroxy-acid dehydratase: ilvD.
10. (S)-3-Methyl-2-oxopentanoic acid <=> L-Isoleucine. L-Isoleucine + 2-Oxoglutarate <=> (S)-3-Methyl-2-oxopentanoic acid + L-Glutamate (R02199, EC 2.6.1.42). Catalysed by branched-chain amino acid aminotransferase: C1O28_03835.

[Reaction sequence 2]
1. Oxaloacetate + Acetyl-CoA => Citrate. Citrate + CoA <=> Acetyl-CoA + H2O + Oxaloacetate (R00351, EC 2.3.3.1, 2.3.3.5). Catalysed by citrate synthase: C1O28_08425; 2-methylcitrate synthase: C1O28_06435.
2. Citrate => Isocitrate. Citrate <=> cis-Aconitate + H2O (R01325, EC 4.2.1.3). Catalysed by aconitate hydratase: acnA (C1O28_06035). Then: Isocitrate <=> cis-Aconitate + H2O (R01900, EC 4.2.1.3). Catalysed by aconitate hydratase: acnA. Alternatively: Citrate <=> Isocitrate (R01324, EC 4.2.1.3). Catalysed by aconitate hydratase: acnA.
3. Isocitrate => 2-Oxoglutarate. Isocitrate + NADP+ <=> Oxalosuccinate + NADPH + H+ (R01899, EC 1.1.1.42). Catalysed by isocitrate dehydrogenase: C1O28_02300. Then: Oxalosuccinate <=> 2-Oxoglutarate + CO2 (R00268, EC 1.1.1.42). Catalysed by isocitrate dehydrogenase: C1O28_02300. Alternatively: Isocitrate + NADP+ <=> 2-Oxoglutarate + CO2 + NADPH + H+ (R00267, EC 1.1.1.42). Catalysed by isocitrate dehydrogenase: C1O28_02300.

[Reaction sequence 3]
1. L-Glutamate => N-Acetyl-L-glutamate. Acetyl-CoA + L-Glutamate <=> CoA + N-Acetyl-L-glutamate (R00259, EC 2.3.1.1). Catalysed by amino-acid N-acetyltransferase: C1O28_11340; glutamate N-acetyltransferase / amino-acid N-acetyltransferase: C1O28_04335; N-acetylglutamate synthase: C1O28_12890.
2. N-Acetyl-L-glutamate => N-Acetyl-L-glutamate 5-phosphate. ATP + N-Acetyl-L-glutamate <=> ADP + N-Acetyl-L-glutamate 5-phosphate (R02649, EC 2.7.2.8). Catalysed by acetylglutamate kinase: argB (C1O28_04340).
3. N-Acetyl-L-glutamate 5-phosphate => N-Acetyl-L-glutamate 5-semialdehyde. N-Acetyl-L-glutamate 5-semialdehyde + Orthophosphate + NADP+ <=> N-Acetyl-L-glutamate 5-phosphate + NADPH + H+ (R03443, EC 1.2.1.38). Catalysed by N-acetyl-gamma-glutamyl-phosphate reductase: C1O28_04330.
4. N-Acetyl-L-glutamate 5-semialdehyde => N-Acetylornithine. N-Acetylornithine + 2-Oxoglutarate <=> N-Acetyl-L-glutamate 5-semialdehyde + L-Glutamate (R02283, EC 2.6.1.11). Catalysed by acetylornithine/N-succinyldiaminopimelate aminotransferase: C1O28_04345.
5. N-Acetylornithine => L-Ornithine. N-Acetylornithine + L-Glutamate <=> L-Ornithine + N-Acetyl-L-glutamate (R02282, EC 2.3.1.35). Catalysed by glutamate N-acetyltransferase / amino-acid N-acetyltransferase: C1O28_04335.

[Reaction sequence 4]
1. 3-Methyl-2-oxobutanoic acid + Acetyl-CoA => alpha-Isopropylmalate. alpha-Isopropylmalate + CoA <=> Acetyl-CoA + 3-Methyl-2-oxobutanoic acid + H2O (R01213, EC 2.3.3.13). Catalysed by 2-isopropylmalate synthase: C1O28_01955, leuA (C1O28_07280).
2. alpha-Isopropylmalate => (2R,3S)-3-Isopropylmalate. alpha-Isopropylmalate <=> 2-Isopropylmaleate + H2O (R03968, EC 4.2.1.33). Catalysed by 3-isopropylmalate/(R)-2-methylmalate dehydratase large subunit: leuC (C1O28_01935), leuC (C1O28_07775); 3-isopropylmalate/(R)-2-methylmalate dehydratase small subunit: leuD (C1O28_01930), leuD (C1O28_07770). Then: (2R,3S)-3-Isopropylmalate <=> 2-Isopropylmaleate + H2O (R04001, EC 4.2.1.33). Catalysed by 3-isopropylmalate/(R)-2-methylmalate dehydratase large subunit: leuC; 3-isopropylmalate/(R)-2-methylmalate dehydratase small subunit: leuD.
3. (2R,3S)-3-Isopropylmalate => 4-Methyl-2-oxopentanoate. (2R,3S)-3-Isopropylmalate + NAD+ <=> (2S)-2-Isopropyl-3-oxosuccinate + NADH + H+ (R04426, EC 1.1.1.85). Catalysed by 3-isopropylmalate dehydrogenase: C1O28_03830. Then: 4-Methyl-2-oxopentanoate + CO2 <=> (2S)-2-Isopropyl-3-oxosuccinate (R01652). Non-enzymatic.

[Reaction sequence 5 (genes listed for only part of it)]
1. Pyruvate => (R)-2-Methylmalate. Reaction R07399. No gene is listed for this step.
2. (R)-2-Methylmalate => 2-Methylmaleate. (R)-2-Methylmalate <=> 2-Methylmaleate + H2O (R03896, EC 4.2.1.35). Catalysed by 3-isopropylmalate/(R)-2-methylmalate dehydratase large subunit: leuC; 3-isopropylmalate/(R)-2-methylmalate dehydratase small subunit: leuD.
3. 2-Methylmaleate => D-erythro-3-Methylmalate. 2-Methylmaleate + H2O <=> D-erythro-3-Methylmalate (R03898, EC 4.2.1.35). Catalysed by 3-isopropylmalate/(R)-2-methylmalate dehydratase large subunit: leuC; 3-isopropylmalate/(R)-2-methylmalate dehydratase small subunit: leuD.
4. D-erythro-3-Methylmalate => 2-Oxobutanoate. 2-Oxobutanoate + CO2 + NADH + H+ <=> D-erythro-3-Methylmalate + NAD+ (R00994, EC 1.1.1.85). Catalysed by 3-isopropylmalate dehydrogenase: C1O28_03830.

[Further reactions]
  L-Aspartate => 4-Phospho-L-aspartate. ATP + L-Aspartate <=> ADP + 4-Phospho-L-aspartate (R00480, EC 2.7.2.4). Catalysed by aspartate kinase: C1O28_09855.
  4-Phospho-L-aspartate => L-Aspartate 4-semialdehyde. L-Aspartate 4-semialdehyde + Orthophosphate + NADP+ <=> 4-Phospho-L-aspartate + NADPH + H+ (R02291, EC 1.2.1.11). Catalysed by aspartate-semialdehyde dehydrogenase: C1O28_09850.
  Links 2-Oxoglutarate + L-Phenylalanine and L-Glutamate + Phenylpyruvate. L-Phenylalanine + 2-Oxoglutarate <=> Phenylpyruvate + L-Glutamate (R00694, EC 2.6.1.1). Catalysed by aspartate aminotransferase: C1O28_01950, C1O28_10490.
  Links 2-Oxoglutarate + L-Tyrosine and L-Glutamate + 3-(4-Hydroxyphenyl)pyruvate. L-Tyrosine + 2-Oxoglutarate <=> 3-(4-Hydroxyphenyl)pyruvate + L-Glutamate (R00734, EC 2.6.1.1). Catalysed by aspartate aminotransferase: C1O28_01950, C1O28_10490.
  2-Oxoglutarate => Succinyl-CoA. 2-Oxoglutarate + CoA + NAD+ <=> Succinyl-CoA + CO2 + NADH + H+ (R08549, EC 1.2.1.105). Catalysed by dihydrolipoyl dehydrogenase: lpdA (C1O28_06120), lpdA (C1O28_12900).
  2-Oxoadipate => Glutaryl-CoA. 2-Oxoadipate + CoA + NAD+ <=> Glutaryl-CoA + CO2 + NADH + H+ (R01933, EC 1.2.1.-). Catalysed by dihydrolipoyl dehydrogenase: lpdA.
  2-Oxoadipate <=> L-2-Aminoadipate. L-2-Aminoadipate + 2-Oxoglutarate <=> 2-Oxoadipate + L-Glutamate (R01939, EC 2.6.1.39). Catalysed by 2-aminoadipate transaminase: C1O28_13615.
  Pyruvate => Acetyl-CoA. Pyruvate + CoA + NAD+ <=> Acetyl-CoA + CO2 + NADH + H+ (R00209, EC 1.2.1.104). Catalysed by pyruvate dehydrogenase E1 component: aceE (C1O28_07085); dihydrolipoyl dehydrogenase: lpdA; pyruvate dehydrogenase E2 component (dihydrolipoyllysine-residue acetyltransferase): sucB (C1O28_06125).
  (S)-2-Acetolactate => (R)-Acetoin. (S)-2-Acetolactate <=> (R)-Acetoin + CO2 (R02948, EC 4.1.1.5). Catalysed by acetolactate decarboxylase: C1O28_06220.
  3-Methyl-2-oxobutanoic acid => 2-Methylpropanoyl-CoA. 3-Methyl-2-oxobutanoic acid + CoA + NAD+ <=> 2-Methylpropanoyl-CoA + CO2 + NADH + H+ (R01210, EC 1.2.1.25). Catalysed by 2-oxoisovalerate dehydrogenase E1 component subunit alpha: C1O28_14780; 2-oxoisovalerate dehydrogenase E1 component subunit beta: C1O28_14785; dihydrolipoyl dehydrogenase: lpdA; 2-oxoisovalerate dehydrogenase E2 component (dihydrolipoyl transacylase): C1O28_14790.
  2-Oxobutanoate <=> (S)-2-Aminobutanoate. (S)-2-Aminobutanoate + 2-Oxoglutarate <=> 2-Oxobutanoate + L-Glutamate (R10991, EC 2.6.1.42). Catalysed by branched-chain amino acid aminotransferase: C1O28_03835.
  (S)-3-Methyl-2-oxopentanoic acid => (S)-2-Methylbutanoyl-CoA. (S)-3-Methyl-2-oxopentanoic acid + CoA + NAD+ <=> (S)-2-Methylbutanoyl-CoA + CO2 + NADH + H+ (R03171, EC 1.2.1.25). Catalysed by 2-oxoisovalerate dehydrogenase E1 component subunit alpha: C1O28_14780; 2-oxoisovalerate dehydrogenase E1 component subunit beta: C1O28_14785; dihydrolipoyl dehydrogenase: lpdA; 2-oxoisovalerate dehydrogenase E2 component (dihydrolipoyl transacylase): C1O28_14790.
  Oxaloacetate <=> L-Aspartate. L-Aspartate + 2-Oxoglutarate <=> Oxaloacetate + L-Glutamate (R00355, EC 2.6.1.1). Catalysed by aspartate aminotransferase: C1O28_01950, C1O28_10490.
  alpha-Isopropylmalate => (2R,3S)-3-Isopropylmalate. (2R,3S)-3-Isopropylmalate <=> alpha-Isopropylmalate (R10170, EC 4.2.1.33). Catalysed by 3-isopropylmalate/(R)-2-methylmalate dehydratase large subunit: leuC; 3-isopropylmalate/(R)-2-methylmalate dehydratase small subunit: leuD.
  (2R,3S)-3-Isopropylmalate => 4-Methyl-2-oxopentanoate. (2R,3S)-3-Isopropylmalate + NAD+ <=> 4-Methyl-2-oxopentanoate + CO2 + NADH + H+ (R10052, EC 1.1.1.85). Catalysed by 3-isopropylmalate dehydrogenase: C1O28_03830.
  4-Methyl-2-oxopentanoate <=> L-Leucine. L-Leucine + 2-Oxoglutarate <=> 4-Methyl-2-oxopentanoate + L-Glutamate (R01090, EC 2.6.1.42). Catalysed by branched-chain amino acid aminotransferase: C1O28_03835.
  4-Methyl-2-oxopentanoate => 3-Methylbutanoyl-CoA. 4-Methyl-2-oxopentanoate + CoA + NAD+ <=> 3-Methylbutanoyl-CoA + CO2 + NADH + H+ (R01651, EC 1.2.1.25). Catalysed by 2-oxoisovalerate dehydrogenase E1 component subunit alpha: C1O28_14780; 2-oxoisovalerate dehydrogenase E1 component subunit beta: C1O28_14785; dihydrolipoyl dehydrogenase: lpdA; 2-oxoisovalerate dehydrogenase E2 component (dihydrolipoyl transacylase): C1O28_14790.
  L-Alanine <=> Pyruvate. L-Alanine + Glyoxylate <=> Pyruvate + Glycine (R00369, EC 2.6.1.-). Catalysed by 2-aminoadipate transaminase: C1O28_13615.
  2-(2'-Methylthio)ethylmalic acid <=> 3-(2'-Methylthio)ethylmalic acid (R08620, EC 4.2.1.170). Catalysed by 3-isopropylmalate/(R)-2-methylmalate dehydratase large subunit: leuC.
  Links 2-Oxo-5-methylthiopentanoic acid and Homomethionine. 2-Oxo-5-methylthiopentanoic acid + L-Amino acid <=> Homomethionine + 2-Oxo acid (R08622, EC 2.6.1.-). Catalysed by branched-chain amino acid aminotransferase: C1O28_03835.
  2-(3'-Methylthio)propylmalic acid <=> 3-(3'-Methylthio)propylmalic acid (R08624, EC 4.2.1.170). Catalysed by 3-isopropylmalate/(R)-2-methylmalate dehydratase large subunit: leuC.
  Links 2-Oxo-6-methylthiohexanoic acid and Dihomomethionine. 2-Oxo-6-methylthiohexanoic acid + L-Amino acid <=> Dihomomethionine + 2-Oxo acid (R08626, EC 2.6.1.-). Catalysed by branched-chain amino acid aminotransferase: C1O28_03835.
  2-(4'-Methylthio)butylmalic acid <=> 3-(4'-Methylthio)butylmalic acid (R08628, EC 4.2.1.170). Catalysed by 3-isopropylmalate/(R)-2-methylmalate dehydratase large subunit: leuC.
  2-(5'-Methylthio)pentylmalic acid <=> 3-(5'-Methylthio)pentylmalic acid (R08634, EC 4.2.1.170). Catalysed by 3-isopropylmalate/(R)-2-methylmalate dehydratase large subunit: leuC.
  2-(6'-Methylthio)hexylmalic acid <=> 3-(6'-Methylthio)hexylmalic acid (R08641, EC 4.2.1.170). Catalysed by 3-isopropylmalate/(R)-2-methylmalate dehydratase large subunit: leuC.
  2-(7'-Methylthio)heptylmalic acid <=> 3-(7'-Methylthio)heptylmalic acid (R08645, EC 4.2.1.170). Catalysed by 3-isopropylmalate/(R)-2-methylmalate dehydratase large subunit: leuC.

The pathway described above: 2-Oxocarboxylic acid metabolism - Rathayibacter rathayi
KEGG pathway rry01210
Class: Pathway map

2-Oxocarboxylic acids, also called 2-oxo acids and alpha-keto acids, are the most elementary set of metabolites that includes pyruvate (2-oxopropanoate), 2-oxobutanoate, oxaloacetate (2-oxosuccinate) and 2-oxoglutarate. This diagram illustrates the architecture of chain extension and modification reaction modules for 2-oxocarboxylic acids. The chain extension module RM001 is a tricarboxylic pathway where acetyl-CoA derived carbon is used to extend the chain length by one. The chain modification modules RM002 (including RM032) and RM033, together with a reductive amination step (RC00006 or RC00036), generate basic and branched-chain amino acids, respectively. The modification module RM030 is used in the biosynthesis of glucosinolates, a class of plant secondary metabolites, for conversion to oxime followed by addition of thio-glucose moiety. Furthermore, the chain extension from 2-oxoadipate to 2-oxosuberate is followed by coenzyme B biosynthesis in methonogenic archaea.

[Modules complete in this genome]
  Valine/isoleucine biosynthesis, pyruvate => valine / 2-oxobutanoate => isoleucine (M00019)
  Ornithine biosynthesis, glutamate => ornithine (M00028)
  Citrate cycle, first carbon oxidation, oxaloacetate => 2-oxoglutarate (M00010)
  Leucine biosynthesis, 2-oxoisovalerate => 2-oxoisocaproate (M00432)
  Pyruvate oxidation, pyruvate => acetyl-CoA (M00307)

[Related pathways]
  Citrate cycle (TCA cycle); Arginine biosynthesis; Alanine, aspartate and glutamate metabolism; Glycine, serine and threonine metabolism; Cysteine and methionine metabolism; Valine, leucine and isoleucine biosynthesis; Lysine biosynthesis; Lysine degradation; Pyruvate metabolism; Propanoate metabolism; Methane metabolism
